A KEGG organism pathway
Organism: Klebsiella ornithinolytica B6 (Prokaryotes > Bacteria > Enterobacteria > Klebsiella)
Genes are placed on KEGG's reference pathway by orthology. The organism may not use every step.

[Reaction sequence 1 (genes listed for only part of it)]
(1) Pyruvate => (R)-2-Methylmalate. Reaction R07399. No gene is listed for this step.
(2) (R)-2-Methylmalate <=> 2-Methylmaleate. (R)-2-Methylmalate <=> 2-Methylmaleate + H2O (R03896, EC 4.2.1.35). Catalysed by 3-isopropylmalate/(R)-2-methylmalate dehydratase large subunit: RORB6_14850; 3-isopropylmalate/(R)-2-methylmalate dehydratase small subunit: leuD (RORB6_14855).
(3) 2-Methylmaleate <=> D-erythro-3-Methylmalate. 2-Methylmaleate + H2O <=> D-erythro-3-Methylmalate (R03898, EC 4.2.1.35). Catalysed by 3-isopropylmalate/(R)-2-methylmalate dehydratase large subunit: RORB6_14850; 3-isopropylmalate/(R)-2-methylmalate dehydratase small subunit: leuD.
(4) D-erythro-3-Methylmalate <=> 2-Oxobutanoate. 2-Oxobutanoate + CO2 + NADH + H+ <=> D-erythro-3-Methylmalate + NAD+ (R00994, EC 1.1.1.85). Catalysed by 3-isopropylmalate dehydrogenase: RORB6_14845.

[Further reactions]
- Pyruvate => Parapyruvate. Parapyruvate <=> 2 Pyruvate (R00008, EC 4.1.3.17). Catalysed by 4-hydroxy-4-methyl-2-oxoglutarate aldolase: RORB6_19050.
- Pyruvate => (S)-2-Acetolactate. (S)-2-Acetolactate + CO2 <=> 2 Pyruvate (R00226, EC 2.2.1.6). Catalysed by acetolactate synthase I/II/III large subunit: RORB6_04585, RORB6_14830, RORB6_18020, RORB6_18875, RORB6_22715; acetolactate synthase I/III small subunit: ilvH (RORB6_14825), RORB6_18880; acetolactate synthase II small subunit: ilvM (RORB6_18015).
- (S)-2-Acetolactate => (R)-Acetoin. (S)-2-Acetolactate <=> (R)-Acetoin + CO2 (R02948, EC 4.1.1.5). Catalysed by acetolactate decarboxylase: RORB6_04590.
- Itaconate <=> Itaconyl-CoA. ATP + Itaconate + CoA <=> ADP + Orthophosphate + Itaconyl-CoA (R02404, EC 6.2.1.5). Catalysed by succinyl-CoA synthetase alpha subunit: RORB6_11425; succinyl-CoA synthetase beta subunit: sucC (RORB6_11430).

This pathway is C5-Branched dibasic acid metabolism - Klebsiella ornithinolytica B6.
KEGG pathway ror00660
Class: Metabolism > Carbohydrate metabolism
